Generic genome-scale metabolic model of Homo sapiens (QuantitativeBiology/ai-hackathon-humangem): Pool reactions (part 2 of 2)
Organism: Homo sapiens
48 reactions and 11 genes.

reaction | equation | compartment | EC | gene rule | PMID
1-acylglycerol-3P-LD-PS pool (liver tissue) formation | 0.0005 1-acylglycerol-3P-10,13,16,19-doco + 0.0005 1-acylglycerol-3P-10,13,16-docosa + 0.0005 1-acylglycerol-3P-10-heptade + 0.0005 1-acylglycerol-3P-11,14,17-eico + 0.0005 1-acylglycerol-3P-11,14-eicosa + 0.0005 1-acylglycerol-3P-11-docose + 0.0005 1-acylglycerol-3P-11-eico + 0.0005 1-acylglycerol-3P-12,15,18,21-tetra + 0.0005 1-acylglycerol-3P-13,16,19-doco + 0.0005 1-acylglycerol-3P-13,16-docosa + 0.0005 1-acylglycerol-3P-13-docose + 0.0005 1-acylglycerol-3P-13-eicose + 0.0005 1-acylglycerol-3P-13-octade + 0.0005 1-acylglycerol-3P-15-tetra + 0.0931 1-acylglycerol-3P-4,7,10,13,16,19-doco + 0.0055 1-acylglycerol-3P-4,7,10,13,16-docosa + 0.0286 1-acylglycerol-3P-5,8,11,14,17-eico + 0.0005 1-acylglycerol-3P-5,8,11-eico + 0.0005 1-acylglycerol-3P-5-tetrade + 0.0005 1-acylglycerol-3P-6,9,12,15,18,21-tetra + 0.0005 1-acylglycerol-3P-6,9,12,15,18-tetraco + 0.0025 1-acylglycerol-3P-6,9,12,15-octa + 0.0005 1-acylglycerol-3P-6,9-octa + 0.0329 1-acylglycerol-3P-7,10,13,16,19-docosa + 0.0043 1-acylglycerol-3P-7,10,13,16-docosa + 0.0058 1-acylglycerol-3P-7-hexade + 0.0005 1-acylglycerol-3P-7-octade + 0.0005 1-acylglycerol-3P-7-tetrade + 0.0174 1-acylglycerol-3P-8,11,14,17-eico + 0.0005 1-acylglycerol-3P-8,11-eico + 0.0005 1-acylglycerol-3P-9,12,15,18,21-tetra + 0.0005 1-acylglycerol-3P-9,12,15,18-tetraco + 0.0005 1-acylglycerol-3P-9-eicose + 0.0005 1-acylglycerol-3P-9-heptade + 0.0005 1-acylglycerol-3P-9-octade + 0.0005 1-acylglycerol-3P-9-tetrade + 0.2005 1-acylglycerol-3P-arach + 0.0131 1-acylglycerol-3P-cis-vac + 0.0089 1-acylglycerol-3P-dihomo-gamma + 0.0005 1-acylglycerol-3P-docosa + 0.0005 1-acylglycerol-3P-eico + 0.0011 1-acylglycerol-3P-gamma-lin + 0.0005 1-acylglycerol-3P-heneico + 0.0005 1-acylglycerol-3P-heptade + 0.0005 1-acylglycerol-3P-hexacosa + 0.0005 1-acylglycerol-3P-hexecose + 0.0005 1-acylglycerol-3P-laur + 0.0177 1-acylglycerol-3P-lin + 0.0035 1-acylglycerol-3P-linolen + 0.0055 1-acylglycerol-3P-myrist + 0.0005 1-acylglycerol-3P-nanode + 0.0323 1-acylglycerol-3P-ol + 0.0337 1-acylglycerol-3P-palm + 0.0005 1-acylglycerol-3P-palmn + 0.0005 1-acylglycerol-3P-pentade + 0.4731 1-acylglycerol-3P-stea + 0.0005 1-acylglycerol-3P-tetraco + 0.0005 1-acylglycerol-3P-trico + 0.0005 1-acylglycerol-3P-tridec => 1-acylglycerol-3P-LD-PS pool (liver tissue) | cytosol | - | - | 16137926
1-acylglycerol-3P-LD-PI pool (liver tissue) formation | 0.0005 1-acylglycerol-3P-10,13,16,19-doco + 0.0005 1-acylglycerol-3P-10,13,16-docosa + 0.0005 1-acylglycerol-3P-10-heptade + 0.0005 1-acylglycerol-3P-11,14,17-eico + 0.0005 1-acylglycerol-3P-11,14-eicosa + 0.0005 1-acylglycerol-3P-11-docose + 0.0005 1-acylglycerol-3P-11-eico + 0.0005 1-acylglycerol-3P-12,15,18,21-tetra + 0.0005 1-acylglycerol-3P-13,16,19-doco + 0.0005 1-acylglycerol-3P-13,16-docosa + 0.0005 1-acylglycerol-3P-13-docose + 0.0005 1-acylglycerol-3P-13-eicose + 0.0005 1-acylglycerol-3P-13-octade + 0.0005 1-acylglycerol-3P-15-tetra + 0.0269 1-acylglycerol-3P-4,7,10,13,16,19-doco + 0.0124 1-acylglycerol-3P-4,7,10,13,16-docosa + 0.0043 1-acylglycerol-3P-5,8,11,14,17-eico + 0.0005 1-acylglycerol-3P-5,8,11-eico + 0.0005 1-acylglycerol-3P-5-tetrade + 0.0005 1-acylglycerol-3P-6,9,12,15,18,21-tetra + 0.0005 1-acylglycerol-3P-6,9,12,15,18-tetraco + 0.0027 1-acylglycerol-3P-6,9,12,15-octa + 0.0005 1-acylglycerol-3P-6,9-octa + 0.0101 1-acylglycerol-3P-7,10,13,16,19-docosa + 0.0031 1-acylglycerol-3P-7,10,13,16-docosa + 0.0053 1-acylglycerol-3P-7-hexade + 0.0005 1-acylglycerol-3P-7-octade + 0.0005 1-acylglycerol-3P-7-tetrade + 0.0179 1-acylglycerol-3P-8,11,14,17-eico + 0.0005 1-acylglycerol-3P-8,11-eico + 0.0005 1-acylglycerol-3P-9,12,15,18,21-tetra + 0.0005 1-acylglycerol-3P-9,12,15,18-tetraco + 0.0005 1-acylglycerol-3P-9-eicose + 0.0005 1-acylglycerol-3P-9-heptade + 0.0005 1-acylglycerol-3P-9-octade + 0.0005 1-acylglycerol-3P-9-tetrade + 0.2118 1-acylglycerol-3P-arach + 0.0266 1-acylglycerol-3P-cis-vac + 0.0228 1-acylglycerol-3P-dihomo-gamma + 0.0005 1-acylglycerol-3P-docosa + 0.0005 1-acylglycerol-3P-eico + 0.0012 1-acylglycerol-3P-gamma-lin + 0.0005 1-acylglycerol-3P-heneico + 0.0005 1-acylglycerol-3P-heptade + 0.0005 1-acylglycerol-3P-hexacosa + 0.0005 1-acylglycerol-3P-hexecose + 0.0005 1-acylglycerol-3P-laur + 0.0678 1-acylglycerol-3P-lin + 0.0019 1-acylglycerol-3P-linolen + 0.0056 1-acylglycerol-3P-myrist + 0.0005 1-acylglycerol-3P-nanode + 0.136 1-acylglycerol-3P-ol + 0.0678 1-acylglycerol-3P-palm + 0.0005 1-acylglycerol-3P-palmn + 0.0005 1-acylglycerol-3P-pentade + 0.3553 1-acylglycerol-3P-stea + 0.0005 1-acylglycerol-3P-tetraco + 0.0005 1-acylglycerol-3P-trico + 0.0005 1-acylglycerol-3P-tridec => 1-acylglycerol-3P-LD-PI pool (liver tissue) | cytosol | - | - | 16137927
1-acylglycerol-3P-LD-SM pool (liver tissue) formation | 0.002 1-acylglycerol-3P-10,13,16,19-doco + 0.002 1-acylglycerol-3P-10,13,16-docosa + 0.002 1-acylglycerol-3P-10-heptade + 0.002 1-acylglycerol-3P-11,14,17-eico + 0.002 1-acylglycerol-3P-11,14-eicosa + 0.002 1-acylglycerol-3P-11-docose + 0.002 1-acylglycerol-3P-11-eico + 0.002 1-acylglycerol-3P-12,15,18,21-tetra + 0.002 1-acylglycerol-3P-13,16,19-doco + 0.002 1-acylglycerol-3P-13,16-docosa + 0.002 1-acylglycerol-3P-13-docose + 0.002 1-acylglycerol-3P-13-eicose + 0.002 1-acylglycerol-3P-13-octade + 0.002 1-acylglycerol-3P-15-tetra + 0.003 1-acylglycerol-3P-4,7,10,13,16,19-doco + 0.002 1-acylglycerol-3P-4,7,10,13,16-docosa + 0.0068 1-acylglycerol-3P-5,8,11,14,17-eico + 0.002 1-acylglycerol-3P-5,8,11-eico + 0.002 1-acylglycerol-3P-5-tetrade + 0.002 1-acylglycerol-3P-6,9,12,15,18,21-tetra + 0.002 1-acylglycerol-3P-6,9,12,15,18-tetraco + 0.002 1-acylglycerol-3P-6,9,12,15-octa + 0.002 1-acylglycerol-3P-6,9-octa + 0.002 1-acylglycerol-3P-7,10,13,16,19-docosa + 0.002 1-acylglycerol-3P-7,10,13,16-docosa + 0.0358 1-acylglycerol-3P-7-hexade + 0.002 1-acylglycerol-3P-7-octade + 0.002 1-acylglycerol-3P-7-tetrade + 0.002 1-acylglycerol-3P-8,11,14,17-eico + 0.002 1-acylglycerol-3P-8,11-eico + 0.002 1-acylglycerol-3P-9,12,15,18,21-tetra + 0.002 1-acylglycerol-3P-9,12,15,18-tetraco + 0.002 1-acylglycerol-3P-9-eicose + 0.002 1-acylglycerol-3P-9-heptade + 0.002 1-acylglycerol-3P-9-octade + 0.002 1-acylglycerol-3P-9-tetrade + 0.0136 1-acylglycerol-3P-arach + 0.0453 1-acylglycerol-3P-cis-vac + 0.002 1-acylglycerol-3P-dihomo-gamma + 0.002 1-acylglycerol-3P-docosa + 0.002 1-acylglycerol-3P-eico + 0.002 1-acylglycerol-3P-gamma-lin + 0.002 1-acylglycerol-3P-heneico + 0.002 1-acylglycerol-3P-heptade + 0.002 1-acylglycerol-3P-hexacosa + 0.002 1-acylglycerol-3P-hexecose + 0.002 1-acylglycerol-3P-laur + 0.025 1-acylglycerol-3P-lin + 0.0075 1-acylglycerol-3P-linolen + 0.011 1-acylglycerol-3P-myrist + 0.002 1-acylglycerol-3P-nanode + 0.061 1-acylglycerol-3P-ol + 0.557 1-acylglycerol-3P-palm + 0.002 1-acylglycerol-3P-palmn + 0.002 1-acylglycerol-3P-pentade + 0.138 1-acylglycerol-3P-stea + 0.002 1-acylglycerol-3P-tetraco + 0.002 1-acylglycerol-3P-trico + 0.002 1-acylglycerol-3P-tridec => 1-acylglycerol-3P-LD-SM pool (liver tissue) | cytosol | - | - | 16137928
1-acylglycerol-3P-bile-PC pool formation | 0.0001 1-acylglycerol-3P-10,13,16,19-doco + 0.0001 1-acylglycerol-3P-10,13,16-docosa + 0.0001 1-acylglycerol-3P-10-heptade + 0.0001 1-acylglycerol-3P-11,14,17-eico + 0.0001 1-acylglycerol-3P-11,14-eicosa + 0.0001 1-acylglycerol-3P-11-docose + 0.0001 1-acylglycerol-3P-11-eico + 0.0001 1-acylglycerol-3P-12,15,18,21-tetra + 0.0001 1-acylglycerol-3P-13,16,19-doco + 0.0001 1-acylglycerol-3P-13,16-docosa + 0.0001 1-acylglycerol-3P-13-docose + 0.0001 1-acylglycerol-3P-13-eicose + 0.0001 1-acylglycerol-3P-13-octade + 0.0001 1-acylglycerol-3P-15-tetra + 0.0081 1-acylglycerol-3P-4,7,10,13,16,19-doco + 0.0016 1-acylglycerol-3P-4,7,10,13,16-docosa + 0.0003 1-acylglycerol-3P-5,8,11,14,17-eico + 0.0001 1-acylglycerol-3P-5,8,11-eico + 0.0001 1-acylglycerol-3P-5-tetrade + 0.0001 1-acylglycerol-3P-6,9,12,15,18,21-tetra + 0.0001 1-acylglycerol-3P-6,9,12,15,18-tetraco + 0.0025 1-acylglycerol-3P-6,9,12,15-octa + 0.0001 1-acylglycerol-3P-6,9-octa + 0.0018 1-acylglycerol-3P-7,10,13,16,19-docosa + 0.0032 1-acylglycerol-3P-7,10,13,16-docosa + 0.0229 1-acylglycerol-3P-7-hexade + 0.0001 1-acylglycerol-3P-7-octade + 0.0001 1-acylglycerol-3P-7-tetrade + 0.0001 1-acylglycerol-3P-8,11,14,17-eico + 0.0001 1-acylglycerol-3P-8,11-eico + 0.0001 1-acylglycerol-3P-9,12,15,18,21-tetra + 0.0001 1-acylglycerol-3P-9,12,15,18-tetraco + 0.0001 1-acylglycerol-3P-9-eicose + 0.0001 1-acylglycerol-3P-9-heptade + 0.0001 1-acylglycerol-3P-9-octade + 0.0001 1-acylglycerol-3P-9-tetrade + 0.0521 1-acylglycerol-3P-arach + 0.0217 1-acylglycerol-3P-cis-vac + 0.0023 1-acylglycerol-3P-dihomo-gamma + 0.0001 1-acylglycerol-3P-docosa + 0.0001 1-acylglycerol-3P-eico + 0.003 1-acylglycerol-3P-gamma-lin + 0.0001 1-acylglycerol-3P-heneico + 0.0001 1-acylglycerol-3P-heptade + 0.0001 1-acylglycerol-3P-hexacosa + 0.0001 1-acylglycerol-3P-hexecose + 0.0001 1-acylglycerol-3P-laur + 0.281 1-acylglycerol-3P-lin + 0.0119 1-acylglycerol-3P-linolen + 0.0024 1-acylglycerol-3P-myrist + 0.0001 1-acylglycerol-3P-nanode + 0.4226 1-acylglycerol-3P-ol + 0.12 1-acylglycerol-3P-palm + 0.0001 1-acylglycerol-3P-palmn + 0.0001 1-acylglycerol-3P-pentade + 0.0384 1-acylglycerol-3P-stea + 0.0001 1-acylglycerol-3P-tetraco + 0.0001 1-acylglycerol-3P-trico + 0.0001 1-acylglycerol-3P-tridec => 1-acylglycerol-3P-bile-PC pool | cytosol | - | - | 3111757
acyl-CoA pool formation and breakdown | acyl-CoA pool <=> 0.0004 (10Z)-heptadecenoyl-CoA + 0.0004 (11Z)-docosenoyl-CoA + 0.0004 (11Z)-eicosenoyl-CoA + 0.0004 (11Z,14Z)-eicosadienoyl-CoA + 0.0004 (11Z,14Z,17Z)-eicosatrienoyl-CoA + 0.0004 (13Z)-docosenoyl-CoA + 0.0004 (13Z)-eicosenoyl-CoA + 0.0004 (13Z)-octadecenoyl-CoA + 0.0004 (13Z,16Z)-docosadienoyl-CoA + 0.0004 (15Z)-tetracosenoyl-CoA + 0.0038 (4Z,7Z,10Z,13Z,16Z)-docosapentaenoyl-CoA + 0.0278 (4Z,7Z,10Z,13Z,16Z,19Z)-docosahexaenoyl-CoA + 0.0004 (5Z,8Z,11Z)-eicosatrienoyl-CoA + 0.0116 (5Z,8Z,11Z,14Z,17Z)-eicosapentaenoyl-CoA + 0.0004 (6Z,9Z)-octadecadienoyl-CoA + 0.0025 (6Z,9Z,12Z,15Z)-octadecatetraenoyl-CoA + 0.0004 (6Z,9Z,12Z,15Z,18Z)-tetracosapentaenoyl-CoA + 0.0004 (6Z,9Z,12Z,15Z,18Z,21Z)-tetracosahexaenoyl-CoA + 0.0004 (7Z)-octadecenoyl-CoA + 0.0004 (7Z)-tetradecenoyl-CoA + 0.0014 (7Z,10Z,13Z,16Z)-docosatetraenoyl-CoA + 0.0059 (7Z,10Z,13Z,16Z,19Z)-docosapentaenoyl-CoA + 0.0004 (8Z,11Z)-eicosadienoyl-CoA + 0.0115 (8Z,11Z,14Z,17Z)-eicosatetraenoyl-CoA + 0.0004 (9E)-octadecenoyl-CoA + 0.0004 (9E)-tetradecenoyl-CoA + 0.0004 (9Z,12Z,15Z,18Z)-tetracosatetraenoyl-CoA + 0.0004 (9Z,12Z,15Z,18Z,21Z)-tetracosapentaenoyl-CoA + 0.0004 10,13,16,19-docosatetraenoyl-CoA + 0.0004 10,13,16-docosatrienoyl-CoA + 0.0004 12,15,18,21-tetracosatetraenoyl-CoA + 0.0004 13,16,19-docosatrienoyl-CoA + 0.0004 5-tetradecenoyl-CoA + 0.0004 7-hexadecenoyl-CoA + 0.0004 9-eicosenoyl-CoA + 0.0004 9-heptadecenoyl-CoA + 0.1083 arachidonoyl-CoA + 0.025 cis-vaccenoyl-CoA + 0.0215 dihomo-gamma-linolenoyl-CoA + 0.0004 docosanoyl-CoA + 0.0004 eicosanoyl-CoA + 0.0029 gamma-linolenoyl-CoA + 0.0004 heneicosanoyl-CoA + 0.0004 heptadecanoyl-CoA + 0.0004 hexacosanoyl-CoA + 0.0004 hexacosenoyl-CoA + 0.0004 lauroyl-CoA + 0.0084 linolenoyl-CoA + 0.1915 linoleoyl-CoA + 0.0133 myristoyl-CoA + 0.0004 nonadecanoyl-CoA + 0.1545 oleoyl-CoA + 0.0219 palmitoleoyl-CoA + 0.222 palmitoyl-CoA + 0.0004 pentadecanoyl-CoA + 0.1498 stearoyl-CoA + 0.0004 tetracosanoyl-CoA + 0.0004 tricosanoyl-CoA + 0.0004 tridecanoyl-CoA | cytosol | - | - | -
acyl-CoA-CL pool (liver tissue) formation | 0.0001 (10Z)-heptadecenoyl-CoA + 0.0001 (11Z)-docosenoyl-CoA + 0.0001 (11Z)-eicosenoyl-CoA + 0.0001 (11Z,14Z)-eicosadienoyl-CoA + 0.0001 (11Z,14Z,17Z)-eicosatrienoyl-CoA + 0.0001 (13Z)-docosenoyl-CoA + 0.0001 (13Z)-eicosenoyl-CoA + 0.0001 (13Z)-octadecenoyl-CoA + 0.0001 (13Z,16Z)-docosadienoyl-CoA + 0.0001 (15Z)-tetracosenoyl-CoA + 0.0008 (4Z,7Z,10Z,13Z,16Z)-docosapentaenoyl-CoA + 0.0268 (4Z,7Z,10Z,13Z,16Z,19Z)-docosahexaenoyl-CoA + 0.0001 (5Z,8Z,11Z)-eicosatrienoyl-CoA + 0.0068 (5Z,8Z,11Z,14Z,17Z)-eicosapentaenoyl-CoA + 0.0001 (6Z,9Z)-octadecadienoyl-CoA + 0.0024 (6Z,9Z,12Z,15Z)-octadecatetraenoyl-CoA + 0.0001 (6Z,9Z,12Z,15Z,18Z)-tetracosapentaenoyl-CoA + 0.0001 (6Z,9Z,12Z,15Z,18Z,21Z)-tetracosahexaenoyl-CoA + 0.0001 (7Z)-octadecenoyl-CoA + 0.0001 (7Z)-tetradecenoyl-CoA + 0.0008 (7Z,10Z,13Z,16Z)-docosatetraenoyl-CoA + 0.0053 (7Z,10Z,13Z,16Z,19Z)-docosapentaenoyl-CoA + 0.0001 (8Z,11Z)-eicosadienoyl-CoA + 0.0001 (8Z,11Z,14Z,17Z)-eicosatetraenoyl-CoA + 0.0001 (9E)-octadecenoyl-CoA + 0.0001 (9E)-tetradecenoyl-CoA + 0.0001 (9Z,12Z,15Z,18Z)-tetracosatetraenoyl-CoA + 0.0001 (9Z,12Z,15Z,18Z,21Z)-tetracosapentaenoyl-CoA + 0.0001 10,13,16,19-docosatetraenoyl-CoA + 0.0001 10,13,16-docosatrienoyl-CoA + 0.0001 12,15,18,21-tetracosatetraenoyl-CoA + 0.0001 13,16,19-docosatrienoyl-CoA + 0.0001 5-tetradecenoyl-CoA + 0.0288 7-hexadecenoyl-CoA + 0.0001 9-eicosenoyl-CoA + 0.0001 9-heptadecenoyl-CoA + 0.0544 arachidonoyl-CoA + 0.0241 cis-vaccenoyl-CoA + 0.0091 dihomo-gamma-linolenoyl-CoA + 0.0001 docosanoyl-CoA + 0.0001 eicosanoyl-CoA + 0.0048 gamma-linolenoyl-CoA + 0.0001 heneicosanoyl-CoA + 0.0001 heptadecanoyl-CoA + 0.0001 hexacosanoyl-CoA + 0.0001 hexacosenoyl-CoA + 0.0001 lauroyl-CoA + 0.0031 linolenoyl-CoA + 0.16 linoleoyl-CoA + 0.0174 myristoyl-CoA + 0.0001 nonadecanoyl-CoA + 0.2632 oleoyl-CoA + 0.0001 palmitoleoyl-CoA + 0.27 palmitoyl-CoA + 0.0001 pentadecanoyl-CoA + 0.118 stearoyl-CoA + 0.0001 tetracosanoyl-CoA + 0.0001 tricosanoyl-CoA + 0.0001 tridecanoyl-CoA => acyl-CoA-CL pool (liver tissue) | cytosol | - | - | 1550861
acyl-CoA-LD-TG2 pool (liver tissue) formation | 0.0001 (10Z)-heptadecenoyl-CoA + 0.0001 (11Z)-docosenoyl-CoA + 0.0001 (11Z)-eicosenoyl-CoA + 0.0001 (11Z,14Z)-eicosadienoyl-CoA + 0.0001 (11Z,14Z,17Z)-eicosatrienoyl-CoA + 0.0001 (13Z)-docosenoyl-CoA + 0.0001 (13Z)-eicosenoyl-CoA + 0.0001 (13Z)-octadecenoyl-CoA + 0.0001 (13Z,16Z)-docosadienoyl-CoA + 0.0001 (15Z)-tetracosenoyl-CoA + 0.0016 (4Z,7Z,10Z,13Z,16Z)-docosapentaenoyl-CoA + 0.0081 (4Z,7Z,10Z,13Z,16Z,19Z)-docosahexaenoyl-CoA + 0.0001 (5Z,8Z,11Z)-eicosatrienoyl-CoA + 0.0003 (5Z,8Z,11Z,14Z,17Z)-eicosapentaenoyl-CoA + 0.0001 (6Z,9Z)-octadecadienoyl-CoA + 0.0025 (6Z,9Z,12Z,15Z)-octadecatetraenoyl-CoA + 0.0001 (6Z,9Z,12Z,15Z,18Z)-tetracosapentaenoyl-CoA + 0.0001 (6Z,9Z,12Z,15Z,18Z,21Z)-tetracosahexaenoyl-CoA + 0.0001 (7Z)-octadecenoyl-CoA + 0.0001 (7Z)-tetradecenoyl-CoA + 0.0032 (7Z,10Z,13Z,16Z)-docosatetraenoyl-CoA + 0.0018 (7Z,10Z,13Z,16Z,19Z)-docosapentaenoyl-CoA + 0.0001 (8Z,11Z)-eicosadienoyl-CoA + 0.0001 (8Z,11Z,14Z,17Z)-eicosatetraenoyl-CoA + 0.0001 (9E)-octadecenoyl-CoA + 0.0001 (9E)-tetradecenoyl-CoA + 0.0001 (9Z,12Z,15Z,18Z)-tetracosatetraenoyl-CoA + 0.0001 (9Z,12Z,15Z,18Z,21Z)-tetracosapentaenoyl-CoA + 0.0001 10,13,16,19-docosatetraenoyl-CoA + 0.0001 10,13,16-docosatrienoyl-CoA + 0.0001 12,15,18,21-tetracosatetraenoyl-CoA + 0.0001 13,16,19-docosatrienoyl-CoA + 0.0001 5-tetradecenoyl-CoA + 0.0229 7-hexadecenoyl-CoA + 0.0001 9-eicosenoyl-CoA + 0.0001 9-heptadecenoyl-CoA + 0.0521 arachidonoyl-CoA + 0.0217 cis-vaccenoyl-CoA + 0.0023 dihomo-gamma-linolenoyl-CoA + 0.0001 docosanoyl-CoA + 0.0001 eicosanoyl-CoA + 0.003 gamma-linolenoyl-CoA + 0.0001 heneicosanoyl-CoA + 0.0001 heptadecanoyl-CoA + 0.0001 hexacosanoyl-CoA + 0.0001 hexacosenoyl-CoA + 0.0001 lauroyl-CoA + 0.0119 linolenoyl-CoA + 0.281 linoleoyl-CoA + 0.0024 myristoyl-CoA + 0.0001 nonadecanoyl-CoA + 0.4226 oleoyl-CoA + 0.0001 palmitoleoyl-CoA + 0.12 palmitoyl-CoA + 0.0001 pentadecanoyl-CoA + 0.0384 stearoyl-CoA + 0.0001 tetracosanoyl-CoA + 0.0001 tricosanoyl-CoA + 0.0001 tridecanoyl-CoA => acyl-CoA-LD-TG2 pool (liver tissue) | cytosol | - | - | 16137923
acyl-CoA-LD-TG3 pool (liver tissue) formation | 0.0001 (10Z)-heptadecenoyl-CoA + 0.0001 (11Z)-docosenoyl-CoA + 0.0001 (11Z)-eicosenoyl-CoA + 0.0001 (11Z,14Z)-eicosadienoyl-CoA + 0.0001 (11Z,14Z,17Z)-eicosatrienoyl-CoA + 0.0001 (13Z)-docosenoyl-CoA + 0.0001 (13Z)-eicosenoyl-CoA + 0.0001 (13Z)-octadecenoyl-CoA + 0.0001 (13Z,16Z)-docosadienoyl-CoA + 0.0001 (15Z)-tetracosenoyl-CoA + 0.0011 (4Z,7Z,10Z,13Z,16Z)-docosapentaenoyl-CoA + 0.0221 (4Z,7Z,10Z,13Z,16Z,19Z)-docosahexaenoyl-CoA + 0.0001 (5Z,8Z,11Z)-eicosatrienoyl-CoA + 0.0035 (5Z,8Z,11Z,14Z,17Z)-eicosapentaenoyl-CoA + 0.0001 (6Z,9Z)-octadecadienoyl-CoA + 0.0026 (6Z,9Z,12Z,15Z)-octadecatetraenoyl-CoA + 0.0001 (6Z,9Z,12Z,15Z,18Z)-tetracosapentaenoyl-CoA + 0.0001 (6Z,9Z,12Z,15Z,18Z,21Z)-tetracosahexaenoyl-CoA + 0.0001 (7Z)-octadecenoyl-CoA + 0.0001 (7Z)-tetradecenoyl-CoA + 0.0022 (7Z,10Z,13Z,16Z)-docosatetraenoyl-CoA + 0.0038 (7Z,10Z,13Z,16Z,19Z)-docosapentaenoyl-CoA + 0.0001 (8Z,11Z)-eicosadienoyl-CoA + 0.0001 (8Z,11Z,14Z,17Z)-eicosatetraenoyl-CoA + 0.0001 (9E)-octadecenoyl-CoA + 0.0001 (9E)-tetradecenoyl-CoA + 0.0001 (9Z,12Z,15Z,18Z)-tetracosatetraenoyl-CoA + 0.0001 (9Z,12Z,15Z,18Z,21Z)-tetracosapentaenoyl-CoA + 0.0001 10,13,16,19-docosatetraenoyl-CoA + 0.0001 10,13,16-docosatrienoyl-CoA + 0.0001 12,15,18,21-tetracosatetraenoyl-CoA + 0.0001 13,16,19-docosatrienoyl-CoA + 0.0001 5-tetradecenoyl-CoA + 0.014 7-hexadecenoyl-CoA + 0.0001 9-eicosenoyl-CoA + 0.0001 9-heptadecenoyl-CoA + 0.0264 arachidonoyl-CoA + 0.0194 cis-vaccenoyl-CoA + 0.0141 dihomo-gamma-linolenoyl-CoA + 0.0001 docosanoyl-CoA + 0.0001 eicosanoyl-CoA + 0.0081 gamma-linolenoyl-CoA + 0.0001 heneicosanoyl-CoA + 0.0001 heptadecanoyl-CoA + 0.0001 hexacosanoyl-CoA + 0.0001 hexacosenoyl-CoA + 0.0001 lauroyl-CoA + 0.0023 linolenoyl-CoA + 0.278 linoleoyl-CoA + 0.003 myristoyl-CoA + 0.0001 nonadecanoyl-CoA + 0.4519 oleoyl-CoA + 0.0001 palmitoleoyl-CoA + 0.0849 palmitoyl-CoA + 0.0001 pentadecanoyl-CoA + 0.0584 stearoyl-CoA + 0.0001 tetracosanoyl-CoA + 0.0001 tricosanoyl-CoA + 0.0001 tridecanoyl-CoA => acyl-CoA-LD-TG3 pool (liver tissue) | cytosol | - | - | 16137924
acyl-CoA-LD-PC pool (liver tissue) formation | 0.0005 (10Z)-heptadecenoyl-CoA + 0.0005 (11Z)-docosenoyl-CoA + 0.0005 (11Z)-eicosenoyl-CoA + 0.0005 (11Z,14Z)-eicosadienoyl-CoA + 0.0005 (11Z,14Z,17Z)-eicosatrienoyl-CoA + 0.0005 (13Z)-docosenoyl-CoA + 0.0005 (13Z)-eicosenoyl-CoA + 0.0005 (13Z)-octadecenoyl-CoA + 0.0005 (13Z,16Z)-docosadienoyl-CoA + 0.0005 (15Z)-tetracosenoyl-CoA + 0.0039 (4Z,7Z,10Z,13Z,16Z)-docosapentaenoyl-CoA + 0.0252 (4Z,7Z,10Z,13Z,16Z,19Z)-docosahexaenoyl-CoA + 0.0005 (5Z,8Z,11Z)-eicosatrienoyl-CoA + 0.0109 (5Z,8Z,11Z,14Z,17Z)-eicosapentaenoyl-CoA + 0.0005 (6Z,9Z)-octadecadienoyl-CoA + 0.0026 (6Z,9Z,12Z,15Z)-octadecatetraenoyl-CoA + 0.0005 (6Z,9Z,12Z,15Z,18Z)-tetracosapentaenoyl-CoA + 0.0005 (6Z,9Z,12Z,15Z,18Z,21Z)-tetracosahexaenoyl-CoA + 0.0005 (7Z)-octadecenoyl-CoA + 0.0005 (7Z)-tetradecenoyl-CoA + 0.0011 (7Z,10Z,13Z,16Z)-docosatetraenoyl-CoA + 0.0056 (7Z,10Z,13Z,16Z,19Z)-docosapentaenoyl-CoA + 0.0005 (8Z,11Z)-eicosadienoyl-CoA + 0.0178 (8Z,11Z,14Z,17Z)-eicosatetraenoyl-CoA + 0.0005 (9E)-octadecenoyl-CoA + 0.0005 (9E)-tetradecenoyl-CoA + 0.0005 (9Z,12Z,15Z,18Z)-tetracosatetraenoyl-CoA + 0.0005 (9Z,12Z,15Z,18Z,21Z)-tetracosapentaenoyl-CoA + 0.0005 10,13,16,19-docosatetraenoyl-CoA + 0.0005 10,13,16-docosatrienoyl-CoA + 0.0005 12,15,18,21-tetracosatetraenoyl-CoA + 0.0005 13,16,19-docosatrienoyl-CoA + 0.0005 5-tetradecenoyl-CoA + 0.0105 7-hexadecenoyl-CoA + 0.0005 9-eicosenoyl-CoA + 0.0005 9-heptadecenoyl-CoA + 0.0709 arachidonoyl-CoA + 0.0271 cis-vaccenoyl-CoA + 0.0228 dihomo-gamma-linolenoyl-CoA + 0.0005 docosanoyl-CoA + 0.0005 eicosanoyl-CoA + 0.0036 gamma-linolenoyl-CoA + 0.0005 heneicosanoyl-CoA + 0.0005 heptadecanoyl-CoA + 0.0005 hexacosanoyl-CoA + 0.0005 hexacosenoyl-CoA + 0.0005 lauroyl-CoA + 0.0047 linolenoyl-CoA + 0.2479 linoleoyl-CoA + 0.0054 myristoyl-CoA + 0.0005 nonadecanoyl-CoA + 0.1143 oleoyl-CoA + 0.0005 palmitoleoyl-CoA + 0.2781 palmitoyl-CoA + 0.0005 pentadecanoyl-CoA + 0.1271 stearoyl-CoA + 0.0005 tetracosanoyl-CoA + 0.0005 tricosanoyl-CoA + 0.0005 tridecanoyl-CoA => acyl-CoA-LD-PC pool (liver tissue) | cytosol | - | - | 16137925
acyl-CoA-LD-PE pool (liver tissue) formation | 0.0005 (10Z)-heptadecenoyl-CoA + 0.0005 (11Z)-docosenoyl-CoA + 0.0005 (11Z)-eicosenoyl-CoA + 0.0005 (11Z,14Z)-eicosadienoyl-CoA + 0.0005 (11Z,14Z,17Z)-eicosatrienoyl-CoA + 0.0005 (13Z)-docosenoyl-CoA + 0.0005 (13Z)-eicosenoyl-CoA + 0.0005 (13Z)-octadecenoyl-CoA + 0.0005 (13Z,16Z)-docosadienoyl-CoA + 0.0005 (15Z)-tetracosenoyl-CoA + 0.0052 (4Z,7Z,10Z,13Z,16Z)-docosapentaenoyl-CoA + 0.0459 (4Z,7Z,10Z,13Z,16Z,19Z)-docosahexaenoyl-CoA + 0.0005 (5Z,8Z,11Z)-eicosatrienoyl-CoA + 0.0221 (5Z,8Z,11Z,14Z,17Z)-eicosapentaenoyl-CoA + 0.0005 (6Z,9Z)-octadecadienoyl-CoA + 0.0025 (6Z,9Z,12Z,15Z)-octadecatetraenoyl-CoA + 0.0005 (6Z,9Z,12Z,15Z,18Z)-tetracosapentaenoyl-CoA + 0.0005 (6Z,9Z,12Z,15Z,18Z,21Z)-tetracosahexaenoyl-CoA + 0.0005 (7Z)-octadecenoyl-CoA + 0.0005 (7Z)-tetradecenoyl-CoA + 0.0007 (7Z,10Z,13Z,16Z)-docosatetraenoyl-CoA + 0.0067 (7Z,10Z,13Z,16Z,19Z)-docosapentaenoyl-CoA + 0.0005 (8Z,11Z)-eicosadienoyl-CoA + 0.0163 (8Z,11Z,14Z,17Z)-eicosatetraenoyl-CoA + 0.0005 (9E)-octadecenoyl-CoA + 0.0005 (9E)-tetradecenoyl-CoA + 0.0005 (9Z,12Z,15Z,18Z)-tetracosatetraenoyl-CoA + 0.0005 (9Z,12Z,15Z,18Z,21Z)-tetracosapentaenoyl-CoA + 0.0005 10,13,16,19-docosatetraenoyl-CoA + 0.0005 10,13,16-docosatrienoyl-CoA + 0.0005 12,15,18,21-tetracosatetraenoyl-CoA + 0.0005 13,16,19-docosatrienoyl-CoA + 0.0005 5-tetradecenoyl-CoA + 0.0327 7-hexadecenoyl-CoA + 0.0005 9-eicosenoyl-CoA + 0.0005 9-heptadecenoyl-CoA + 0.2125 arachidonoyl-CoA + 0.0285 cis-vaccenoyl-CoA + 0.0411 dihomo-gamma-linolenoyl-CoA + 0.0005 docosanoyl-CoA + 0.0005 eicosanoyl-CoA + 0.0011 gamma-linolenoyl-CoA + 0.0005 heneicosanoyl-CoA + 0.0005 heptadecanoyl-CoA + 0.0005 hexacosanoyl-CoA + 0.0005 hexacosenoyl-CoA + 0.0005 lauroyl-CoA + 0.0166 linolenoyl-CoA + 0.1312 linoleoyl-CoA + 0.0319 myristoyl-CoA + 0.0005 nonadecanoyl-CoA + 0.0619 oleoyl-CoA + 0.0005 palmitoleoyl-CoA + 0.1243 palmitoyl-CoA + 0.0005 pentadecanoyl-CoA + 0.1983 stearoyl-CoA + 0.0005 tetracosanoyl-CoA + 0.0005 tricosanoyl-CoA + 0.0005 tridecanoyl-CoA => acyl-CoA-LD-PE pool (liver tissue) | cytosol | - | - | 16137926
acyl-CoA-LD-PS pool (liver tissue) formation | 0.0005 (10Z)-heptadecenoyl-CoA + 0.0005 (11Z)-docosenoyl-CoA + 0.0005 (11Z)-eicosenoyl-CoA + 0.0005 (11Z,14Z)-eicosadienoyl-CoA + 0.0005 (11Z,14Z,17Z)-eicosatrienoyl-CoA + 0.0005 (13Z)-docosenoyl-CoA + 0.0005 (13Z)-eicosenoyl-CoA + 0.0005 (13Z)-octadecenoyl-CoA + 0.0005 (13Z,16Z)-docosadienoyl-CoA + 0.0005 (15Z)-tetracosenoyl-CoA + 0.0055 (4Z,7Z,10Z,13Z,16Z)-docosapentaenoyl-CoA + 0.0931 (4Z,7Z,10Z,13Z,16Z,19Z)-docosahexaenoyl-CoA + 0.0005 (5Z,8Z,11Z)-eicosatrienoyl-CoA + 0.0286 (5Z,8Z,11Z,14Z,17Z)-eicosapentaenoyl-CoA + 0.0005 (6Z,9Z)-octadecadienoyl-CoA + 0.0025 (6Z,9Z,12Z,15Z)-octadecatetraenoyl-CoA + 0.0005 (6Z,9Z,12Z,15Z,18Z)-tetracosapentaenoyl-CoA + 0.0005 (6Z,9Z,12Z,15Z,18Z,21Z)-tetracosahexaenoyl-CoA + 0.0005 (7Z)-octadecenoyl-CoA + 0.0005 (7Z)-tetradecenoyl-CoA + 0.0043 (7Z,10Z,13Z,16Z)-docosatetraenoyl-CoA + 0.0329 (7Z,10Z,13Z,16Z,19Z)-docosapentaenoyl-CoA + 0.0005 (8Z,11Z)-eicosadienoyl-CoA + 0.0174 (8Z,11Z,14Z,17Z)-eicosatetraenoyl-CoA + 0.0005 (9E)-octadecenoyl-CoA + 0.0005 (9E)-tetradecenoyl-CoA + 0.0005 (9Z,12Z,15Z,18Z)-tetracosatetraenoyl-CoA + 0.0005 (9Z,12Z,15Z,18Z,21Z)-tetracosapentaenoyl-CoA + 0.0005 10,13,16,19-docosatetraenoyl-CoA + 0.0005 10,13,16-docosatrienoyl-CoA + 0.0005 12,15,18,21-tetracosatetraenoyl-CoA + 0.0005 13,16,19-docosatrienoyl-CoA + 0.0005 5-tetradecenoyl-CoA + 0.0058 7-hexadecenoyl-CoA + 0.0005 9-eicosenoyl-CoA + 0.0005 9-heptadecenoyl-CoA + 0.2005 arachidonoyl-CoA + 0.0131 cis-vaccenoyl-CoA + 0.0089 dihomo-gamma-linolenoyl-CoA + 0.0005 docosanoyl-CoA + 0.0005 eicosanoyl-CoA + 0.0011 gamma-linolenoyl-CoA + 0.0005 heneicosanoyl-CoA + 0.0005 heptadecanoyl-CoA + 0.0005 hexacosanoyl-CoA + 0.0005 hexacosenoyl-CoA + 0.0005 lauroyl-CoA + 0.0035 linolenoyl-CoA + 0.0177 linoleoyl-CoA + 0.0055 myristoyl-CoA + 0.0005 nonadecanoyl-CoA + 0.0323 oleoyl-CoA + 0.0005 palmitoleoyl-CoA + 0.0337 palmitoyl-CoA + 0.0005 pentadecanoyl-CoA + 0.4731 stearoyl-CoA + 0.0005 tetracosanoyl-CoA + 0.0005 tricosanoyl-CoA + 0.0005 tridecanoyl-CoA => acyl-CoA-LD-PS pool (liver tissue) | cytosol | - | - | 16137927
acyl-CoA-LD-PI pool (liver tissue) formation | 0.0005 (10Z)-heptadecenoyl-CoA + 0.0005 (11Z)-docosenoyl-CoA + 0.0005 (11Z)-eicosenoyl-CoA + 0.0005 (11Z,14Z)-eicosadienoyl-CoA + 0.0005 (11Z,14Z,17Z)-eicosatrienoyl-CoA + 0.0005 (13Z)-docosenoyl-CoA + 0.0005 (13Z)-eicosenoyl-CoA + 0.0005 (13Z)-octadecenoyl-CoA + 0.0005 (13Z,16Z)-docosadienoyl-CoA + 0.0005 (15Z)-tetracosenoyl-CoA + 0.0124 (4Z,7Z,10Z,13Z,16Z)-docosapentaenoyl-CoA + 0.0269 (4Z,7Z,10Z,13Z,16Z,19Z)-docosahexaenoyl-CoA + 0.0005 (5Z,8Z,11Z)-eicosatrienoyl-CoA + 0.0043 (5Z,8Z,11Z,14Z,17Z)-eicosapentaenoyl-CoA + 0.0005 (6Z,9Z)-octadecadienoyl-CoA + 0.0027 (6Z,9Z,12Z,15Z)-octadecatetraenoyl-CoA + 0.0005 (6Z,9Z,12Z,15Z,18Z)-tetracosapentaenoyl-CoA + 0.0005 (6Z,9Z,12Z,15Z,18Z,21Z)-tetracosahexaenoyl-CoA + 0.0005 (7Z)-octadecenoyl-CoA + 0.0005 (7Z)-tetradecenoyl-CoA + 0.0031 (7Z,10Z,13Z,16Z)-docosatetraenoyl-CoA + 0.0101 (7Z,10Z,13Z,16Z,19Z)-docosapentaenoyl-CoA + 0.0005 (8Z,11Z)-eicosadienoyl-CoA + 0.0179 (8Z,11Z,14Z,17Z)-eicosatetraenoyl-CoA + 0.0005 (9E)-octadecenoyl-CoA + 0.0005 (9E)-tetradecenoyl-CoA + 0.0005 (9Z,12Z,15Z,18Z)-tetracosatetraenoyl-CoA + 0.0005 (9Z,12Z,15Z,18Z,21Z)-tetracosapentaenoyl-CoA + 0.0005 10,13,16,19-docosatetraenoyl-CoA + 0.0005 10,13,16-docosatrienoyl-CoA + 0.0005 12,15,18,21-tetracosatetraenoyl-CoA + 0.0005 13,16,19-docosatrienoyl-CoA + 0.0005 5-tetradecenoyl-CoA + 0.0053 7-hexadecenoyl-CoA + 0.0005 9-eicosenoyl-CoA + 0.0005 9-heptadecenoyl-CoA + 0.2118 arachidonoyl-CoA + 0.0266 cis-vaccenoyl-CoA + 0.0228 dihomo-gamma-linolenoyl-CoA + 0.0005 docosanoyl-CoA + 0.0005 eicosanoyl-CoA + 0.0012 gamma-linolenoyl-CoA + 0.0005 heneicosanoyl-CoA + 0.0005 heptadecanoyl-CoA + 0.0005 hexacosanoyl-CoA + 0.0005 hexacosenoyl-CoA + 0.0005 lauroyl-CoA + 0.0019 linolenoyl-CoA + 0.0678 linoleoyl-CoA + 0.0056 myristoyl-CoA + 0.0005 nonadecanoyl-CoA + 0.136 oleoyl-CoA + 0.0005 palmitoleoyl-CoA + 0.0678 palmitoyl-CoA + 0.0005 pentadecanoyl-CoA + 0.3553 stearoyl-CoA + 0.0005 tetracosanoyl-CoA + 0.0005 tricosanoyl-CoA + 0.0005 tridecanoyl-CoA => acyl-CoA-LD-PI pool (liver tissue) | cytosol | - | - | 16137928
acyl-CoA-LD-SM pool (liver tissue) formation | 0.002 (10Z)-heptadecenoyl-CoA + 0.002 (11Z)-docosenoyl-CoA + 0.002 (11Z)-eicosenoyl-CoA + 0.002 (11Z,14Z)-eicosadienoyl-CoA + 0.002 (11Z,14Z,17Z)-eicosatrienoyl-CoA + 0.002 (13Z)-docosenoyl-CoA + 0.002 (13Z)-eicosenoyl-CoA + 0.002 (13Z)-octadecenoyl-CoA + 0.002 (13Z,16Z)-docosadienoyl-CoA + 0.002 (15Z)-tetracosenoyl-CoA + 0.002 (4Z,7Z,10Z,13Z,16Z)-docosapentaenoyl-CoA + 0.003 (4Z,7Z,10Z,13Z,16Z,19Z)-docosahexaenoyl-CoA + 0.002 (5Z,8Z,11Z)-eicosatrienoyl-CoA + 0.0068 (5Z,8Z,11Z,14Z,17Z)-eicosapentaenoyl-CoA + 0.002 (6Z,9Z)-octadecadienoyl-CoA + 0.002 (6Z,9Z,12Z,15Z)-octadecatetraenoyl-CoA + 0.002 (6Z,9Z,12Z,15Z,18Z)-tetracosapentaenoyl-CoA + 0.002 (6Z,9Z,12Z,15Z,18Z,21Z)-tetracosahexaenoyl-CoA + 0.002 (7Z)-octadecenoyl-CoA + 0.002 (7Z)-tetradecenoyl-CoA + 0.002 (7Z,10Z,13Z,16Z)-docosatetraenoyl-CoA + 0.002 (7Z,10Z,13Z,16Z,19Z)-docosapentaenoyl-CoA + 0.002 (8Z,11Z)-eicosadienoyl-CoA + 0.002 (8Z,11Z,14Z,17Z)-eicosatetraenoyl-CoA + 0.002 (9E)-octadecenoyl-CoA + 0.002 (9E)-tetradecenoyl-CoA + 0.002 (9Z,12Z,15Z,18Z)-tetracosatetraenoyl-CoA + 0.002 (9Z,12Z,15Z,18Z,21Z)-tetracosapentaenoyl-CoA + 0.002 10,13,16,19-docosatetraenoyl-CoA + 0.002 10,13,16-docosatrienoyl-CoA + 0.002 12,15,18,21-tetracosatetraenoyl-CoA + 0.002 13,16,19-docosatrienoyl-CoA + 0.002 5-tetradecenoyl-CoA + 0.0358 7-hexadecenoyl-CoA + 0.002 9-eicosenoyl-CoA + 0.002 9-heptadecenoyl-CoA + 0.0136 arachidonoyl-CoA + 0.0453 cis-vaccenoyl-CoA + 0.002 dihomo-gamma-linolenoyl-CoA + 0.002 docosanoyl-CoA + 0.002 eicosanoyl-CoA + 0.002 gamma-linolenoyl-CoA + 0.002 heneicosanoyl-CoA + 0.002 heptadecanoyl-CoA + 0.002 hexacosanoyl-CoA + 0.002 hexacosenoyl-CoA + 0.002 lauroyl-CoA + 0.0075 linolenoyl-CoA + 0.025 linoleoyl-CoA + 0.011 myristoyl-CoA + 0.002 nonadecanoyl-CoA + 0.061 oleoyl-CoA + 0.002 palmitoleoyl-CoA + 0.557 palmitoyl-CoA + 0.002 pentadecanoyl-CoA + 0.138 stearoyl-CoA + 0.002 tetracosanoyl-CoA + 0.002 tricosanoyl-CoA + 0.002 tridecanoyl-CoA => acyl-CoA-LD-SM pool (liver tissue) | cytosol | - | - | 16137929
acyl-CoA-bile-PC pool formation | 0.0001 (10Z)-heptadecenoyl-CoA + 0.0001 (11Z)-docosenoyl-CoA + 0.0001 (11Z)-eicosenoyl-CoA + 0.0001 (11Z,14Z)-eicosadienoyl-CoA + 0.0001 (11Z,14Z,17Z)-eicosatrienoyl-CoA + 0.0001 (13Z)-docosenoyl-CoA + 0.0001 (13Z)-eicosenoyl-CoA + 0.0001 (13Z)-octadecenoyl-CoA + 0.0001 (13Z,16Z)-docosadienoyl-CoA + 0.0001 (15Z)-tetracosenoyl-CoA + 0.0016 (4Z,7Z,10Z,13Z,16Z)-docosapentaenoyl-CoA + 0.0081 (4Z,7Z,10Z,13Z,16Z,19Z)-docosahexaenoyl-CoA + 0.0001 (5Z,8Z,11Z)-eicosatrienoyl-CoA + 0.0003 (5Z,8Z,11Z,14Z,17Z)-eicosapentaenoyl-CoA + 0.0001 (6Z,9Z)-octadecadienoyl-CoA + 0.0025 (6Z,9Z,12Z,15Z)-octadecatetraenoyl-CoA + 0.0001 (6Z,9Z,12Z,15Z,18Z)-tetracosapentaenoyl-CoA + 0.0001 (6Z,9Z,12Z,15Z,18Z,21Z)-tetracosahexaenoyl-CoA + 0.0001 (7Z)-octadecenoyl-CoA + 0.0001 (7Z)-tetradecenoyl-CoA + 0.0032 (7Z,10Z,13Z,16Z)-docosatetraenoyl-CoA + 0.0018 (7Z,10Z,13Z,16Z,19Z)-docosapentaenoyl-CoA + 0.0001 (8Z,11Z)-eicosadienoyl-CoA + 0.0001 (8Z,11Z,14Z,17Z)-eicosatetraenoyl-CoA + 0.0001 (9E)-octadecenoyl-CoA + 0.0001 (9E)-tetradecenoyl-CoA + 0.0001 (9Z,12Z,15Z,18Z)-tetracosatetraenoyl-CoA + 0.0001 (9Z,12Z,15Z,18Z,21Z)-tetracosapentaenoyl-CoA + 0.0001 10,13,16,19-docosatetraenoyl-CoA + 0.0001 10,13,16-docosatrienoyl-CoA + 0.0001 12,15,18,21-tetracosatetraenoyl-CoA + 0.0001 13,16,19-docosatrienoyl-CoA + 0.0001 5-tetradecenoyl-CoA + 0.0229 7-hexadecenoyl-CoA + 0.0001 9-eicosenoyl-CoA + 0.0001 9-heptadecenoyl-CoA + 0.0521 arachidonoyl-CoA + 0.0217 cis-vaccenoyl-CoA + 0.0023 dihomo-gamma-linolenoyl-CoA + 0.0001 docosanoyl-CoA + 0.0001 eicosanoyl-CoA + 0.003 gamma-linolenoyl-CoA + 0.0001 heneicosanoyl-CoA + 0.0001 heptadecanoyl-CoA + 0.0001 hexacosanoyl-CoA + 0.0001 hexacosenoyl-CoA + 0.0001 lauroyl-CoA + 0.0119 linolenoyl-CoA + 0.281 linoleoyl-CoA + 0.0024 myristoyl-CoA + 0.0001 nonadecanoyl-CoA + 0.4226 oleoyl-CoA + 0.0001 palmitoleoyl-CoA + 0.12 palmitoyl-CoA + 0.0001 pentadecanoyl-CoA + 0.0384 stearoyl-CoA + 0.0001 tetracosanoyl-CoA + 0.0001 tricosanoyl-CoA + 0.0001 tridecanoyl-CoA => acyl-CoA-bile-PC pool | cytosol | - | - | 3111757
cholesterol-ester pool formation and breakdown | cholesterol-ester pool <=> 0.0004 cholesterol-ester-10,13,16,19-docosa + 0.0004 cholesterol-ester-10,13,16-docosa + 0.0004 cholesterol-ester-10-hepta + 0.0004 cholesterol-ester-11,14,17-eico + 0.0004 cholesterol-ester-11,14-eicosa + 0.0004 cholesterol-ester-11-docose + 0.0004 cholesterol-ester-11-eico + 0.0004 cholesterol-ester-12,15,18,21-tetracosa + 0.0004 cholesterol-ester-13,16,19-doco + 0.0004 cholesterol-ester-13,16-docosa + 0.0004 cholesterol-ester-13-docose + 0.0004 cholesterol-ester-13-eicose + 0.0004 cholesterol-ester-13-octade + 0.0004 cholesterol-ester-15-tetra + 0.0278 cholesterol-ester-4,7,10,13,16,19-doco + 0.0038 cholesterol-ester-4,7,10,13,16-docosa + 0.0116 cholesteryl (5Z,8Z,11Z,14Z,17Z)-eicosapentaenoate + 0.0004 cholesterol-ester-5,8,11-eico + 0.0004 cholesterol-ester-5-tetra + 0.0004 cholesterol-ester-6,9,12,15,18,21-tetra + 0.0004 cholesterol-ester-6,9,12,15,18-tetraco + 0.0025 cholesterol-ester-6,9,12,15-octa + 0.0004 cholesterol-ester-6,9-octa + 0.0059 cholesterol-ester-7,10,13,16,19-docosa + 0.0014 cholesterol-ester-7,10,13,16-docosa + 0.0004 cholesterol-ester-7-hexa + 0.0004 cholesterol-ester-7-octade + 0.0004 cholesterol-ester-7-tetrade + 0.0115 cholesterol-ester-8,11,14,17-eico + 0.0004 cholesterol-ester-8,11-eico + 0.0004 cholesterol-ester-9,12,15,18,21-tetra + 0.0004 cholesterol-ester-9,12,15,18-tetraco + 0.0004 cholesterol-ester-9-eicose + 0.0004 cholesterol-ester-9-heptade + 0.0004 cholesterol-ester-9-octa + 0.0004 cholesterol-ester-9-tetrade + 0.1083 cholesterol-ester-arach + 0.025 cholesterol-ester-cis-vac + 0.0215 cholesterol-ester-dihomo-gamma + 0.0004 cholesterol-ester-docosa + 0.0004 cholesterol-ester-eico + 0.0029 cholesterol-ester-gamma-lin + 0.0004 cholesterol-ester-heneico + 0.0004 cholesterol-ester-hepta + 0.0004 cholesterol-ester-hexacosa + 0.0004 cholesterol-ester-hexecose + 0.0004 cholesterol-ester-laur + 0.1915 cholesterol-ester-lin + 0.0084 cholesterol-ester-linolen + 0.0133 cholesterol-ester-myrist + 0.0004 cholesterol-ester-nanode + 0.1545 cholesterol-ester-ol + 0.222 cholesterol-ester-palm + 0.0219 cholesterol-ester-palmn + 0.0004 cholesterol-ester-penta + 0.1498 cholesterol-ester-stea + 0.0004 cholesterol-ester-tetraco + 0.0004 cholesterol-ester-trico + 0.0004 cholesterol-ester-tridec | endoplasmic reticulum | - | - | -